Reactions with no subsystem in Chlamydia psittaci VS225
Subsystem of Path2Models BMID000000142745, a genome-scale metabolic model of Chlamydia psittaci VS225. It holds 10 reactions and 14 genes.

- AH2 + fumarate(2-) <=> succinate(2-) + an oxidized electron acceptor in the intracellular. succinate:acceptor oxidoreductase (EC 1.3.99.1), encoded by B600_1105 or B600_1106 or B600_1107. KEGG R00412.
- H(+) + 3-methyl-2-oxobutanoate + Enzyme N6-(lipoyl)lysine <=> CO(2) + [Dihydrolipoyllysine-residue (2-methylpropanoyl)transferase] S-(2-methylpropanoyl)dihydrolipoyllysine in the intracellular. 3-methyl-2-oxobutanoate:[dihydrolipoyllysine-residue (2-methylpropanoyl)transferase] lipoyllysine 2-oxidoreductase (decarboxylating, acceptor-2-methylpropanoylating) (EC 1.2.4.4), encoded by B600_0382. KEGG R01701.
- H(+) + (S)-3-methyl-2-oxovalerate + Enzyme N6-(lipoyl)lysine <=> CO(2) + [Dihydrolipoyllysine-residue (2-methylpropanoyl)transferase] S-(2-methylbutanoyl)dihydrolipoyllysine in the intracellular. (S)-3-Methyl-2-oxopentanoate:[dihydrolipoyllysine-residue (2-methylpropanoyl)transferase] lipoyllysine 2-oxidoreductase (decarboxylating, acceptor-2-methylpropanoylating) (EC 1.2.4.4), encoded by B600_0382. KEGG R04225.
- H(+) + 4-methyl-2-oxopentanoate + Enzyme N6-(lipoyl)lysine <=> CO(2) + [Dihydrolipoyllysine-residue (2-methylpropanoyl)transferase] S-(3-methylbutanoyl)dihydrolipoyllysine in the intracellular. 4-methyl-2-oxopentanoate:[dihydrolipoyllysine-residue (2-methylpropanoyl)transferase] lipoyllysine 2-oxidoreductase (decarboxylating, acceptor-2-methylpropanoylating) (EC 1.2.4.4), encoded by B600_0382. KEGG R01702.
- CoA + pyruvate + NAD(+) <=> NADH(2-) + CO(2) + acetyl-CoA(4-) in the intracellular. pyruvate:NAD+ 2-oxidoreductase (CoA-acetylating) (EC 1.2.1.-, 1.2.1.51, 1.2.4.1, 1.8.1.4, 2.3.1.12), encoded by B600_0553 or B600_0554 or B600_0555 or B600_1063. KEGG R00209.
- acetyl-CoA(4-) + Carboxybiotin-carboxyl-carrier protein <=> malonyl-CoA(5-) + Holo-[carboxylase] in the intracellular. Acetyl-CoA:carbon-dioxide ligase (ADP-forming) (EC 6.4.1.2), encoded by B600_0403 or B600_0442 or B600_0641. KEGG R04386.
- ATP + bicarbonate + Holo-[carboxylase] <=> Carboxybiotin-carboxyl-carrier protein + ADP + phosphate in the intracellular. biotin-carboxyl-carrier-protein:carbon-dioxide ligase (ADP-forming) (EC 6.3.4.14), encoded by B600_0641 or B600_0403 or B600_0442. KEGG R04385.
- CoA + 2-oxoglutarate + NAD(+) <=> NADH(2-) + CO(2) + succinyl-CoA(5-) in the intracellular. 2-Oxoglutarate dehydrogenase complex (EC 1.2.1.52, 1.2.4.2, 1.8.1.4, 2.3.1.61), encoded by B600_0258 or B600_0487 or B600_0488 or B600_1063. KEGG R08549.
- 2 H(+) + 2-oxoglutarate + Enzyme N6-(lipoyl)lysine <=> CO(2) + [Dihydrolipoyllysine-residue succinyltransferase] S-succinyldihydrolipoyllysine in the intracellular. 2-oxoglutarate:[dihydrolipoyllysine-residue succinyltransferase]-lipoyllysine 2-oxidoreductase (decarboxylating, acceptor-succinylating) (EC 1.2.4.2), encoded by B600_0258 or B600_0487 or B600_0488 or B600_1063. KEGG R01700.
- glycine + L-tyrosine zwitterion + L-aspartate(1-) + L-lysinium(1+) + L-threonine zwitterion + L-isoleucine zwitterion + L-leucine zwitterion + L-valine zwitterion + L-argininium(1+) + L-asparagine zwitterion + glutamate(1-) + L-glutamine zwitterion + L-proline + L-histidine zwitterion + L-alanine zwitterion + L-serine + L-cysteine zwitterion + L-methionine zwitterion + L-phenylalanine + L-tryptophan zwitterion + AMP + GMP(3-) + CMP + UMP(2-) + dAMP + dGMP(2-) + dCMP(2-) + dTMP + glycogen + ATP => ADP + phosphate + biomass in the biomass. BIOMASS_REACTION, no gene assigned.